Phenylalanine, tyrosine and tryptophan biosynthesis in [Clostridium] sp. CAG:575 (metagenomic species pangenome msp_1198)
Subsystem of Gut microbiome atlas model msp_1198, a genome-scale metabolic model of [Clostridium] sp. CAG:575 (metagenomic species pangenome msp_1198). It holds 8 reactions.
The model file names no subsystems; reactions are grouped by the subsystem or pathway that their identifiers have in BiGG, VMH, KEGG or MetaCyc, so a group may be only a fragment of its pathway.

1. N-(5-Phospho-D-ribosyl)anthranilate:pyrophosphate (rxn00791), EC 2.4.2.18
   Anthranilate + PRPP => PPi + N-5-phosphoribosyl-anthranilate  (cytosol)

2. Phosphoenolpyruvate:D-erythrose-4-phosphate (rxn01332), EC 2.5.1.54, 4.1.2.15
   H2O + Phosphoenolpyruvate + D-Erythrose4-phosphate => Phosphate + H+ + DAHP  (cytosol)

3. 2-Dehydro-3-deoxy-D-arabino-heptonate 7-phosphate phosphate-lyase (rxn02212), EC 4.2.3.4, 4.6.1.3
   DAHP => Phosphate + H+ + 5-Dehydroquinate  (cytosol)

4. 3-Dehydroquinate hydro-lyase (rxn02213), EC 4.2.1.10
   5-Dehydroquinate => H2O + 3-Dehydroshikimate  (cytosol)

5. Shikimate:NADP+ 5-oxidoreductase (rxn01740), EC 1.1.1.25, 1.1.1.282
   NADP + Shikimate <=> NADPH + H+ + 3-Dehydroshikimate  (cytosol)

6. ATP:shikimate 3-phosphotransferase (rxn01739), EC 2.7.1.71
   ATP + Shikimate => ADP + 3-phosphoshikimate  (cytosol)

7. Phosphoenolpyruvate:3-phosphoshikimate (rxn02476), EC 2.5.1.19
   Phosphoenolpyruvate + 3-phosphoshikimate <=> Phosphate + H+ + 5-O--1-Carboxyvinyl-3-phosphoshikimate  (cytosol)

8. 5-O-(1-Carboxyvinyl)-3-phosphoshikimate phosphate-lyase (rxn01255), EC 4.2.3.5
   5-O--1-Carboxyvinyl-3-phosphoshikimate => Phosphate + H+ + Chorismate  (cytosol)